GCF_964245125.1 (pascalaldo/bigg_models_data): Reactions with no subsystem
Organism: an organism or community that the file does not name
198 reactions and 9 genes.

- AMP + H2O => IMP + Ammonia in the cytosol. AMP deaminase, encoded by CLOINNGCF_964245125_07800.
- Chorismate + Ammonia => Anthranilate + H2O + Pyruvate in the cytosol. Anthranilate synthase (NH3), encoded by CLOINNGCF_964245125_13135.
- 2 H+ + Pyruvate + Thiamine diphosphate => 2-(alpha-Hydroxyethyl)thiamine diphosphate + CO2 in the cytosol. Pyruvate acetaldehydetransferase (decarboxylating), encoded by CLOINNGCF_964245125_03330.
- 2-(alpha-Hydroxyethyl)thiamine diphosphate + 2-Oxobutanoate => (S)-2-Aceto-2-hydroxybutanoate + H+ + Thiamine diphosphate in the cytosol. 2-aceto-2-hydroxybutanoate synthase, encoded by CLOINNGCF_964245125_03330.
- 0.000223 10-Formyltetrahydrofolate + 0.513689 L-Alanine + 0.000223 S-Adenosyl-L-methionine + 0.295792 L-Arginine + 0.241055 L-Asparagine + 0.241055 L-Aspartate + 54.1248 ATP + 0.005205 Calcium + 0.005205 Chloride + 0.000576 CoA + 0.0001 Co2+ + 0.133508 CTP + 0.000709 Copper + 0.09158 L-Cysteine + 0.026166 DATP + 0.027017 DCTP + 0.027017 DGTP + 0.026166 DTTP + 0.000223 FAD + 0.006715 Fe2+ + 0.007808 Iron (Fe3+) + 0.26316 L-Glutamine + 0.26316 L-Glutamate + 0.612638 Glycine + 0.215096 GTP + 48.6015 H2O + 0.094738 L-Histidine + 0.290529 L-Isoleucine + 0.195193 Potassium + 0.450531 L-Leucine + 0.343161 L-Lysine + 0.153686 L-Methionine + 0.008675 Magnesium + 0.000223 5,10-Methylenetetrahydrofolate + 0.000691 Manganese + 0.0001 Menaquinol 8 + 0.001831 NAD+ + 0.000447 NADP+ + 0.185265 L-Phenylalanine + 0.221055 L-Proline + 0.000223 Pyridoxal 5'-phosphate + 0.000223 Riboflavin C17H20N4O6 + 0.215792 L-Serine + 0.004338 Sulfate + 0.000223 5,6,7,8-Tetrahydrofolate + 0.000223 Thiamine diphosphate + 0.253687 L-Threonine + 0.056843 L-Tryptophan + 0.137896 L-Tyrosine + 0.1 Undecaprenyl-diphospho-N-acetylmuramoyl-(N-acetylglucosamine)-L-ala-D-glu-meso-2,6-diaminopimeloyl-D-ala-D-ala + 0.144104 UTP + 0.423162 L-Valine + 0.000341 Zinc => 53.95 ADP + 53.95 H+ + 53.9457 Phosphate + 0.773903 Diphosphate in the cytosol. Biomass reaction, no gene assigned.
- 2-(alpha-Hydroxyethyl)thiamine diphosphate + Pyruvate => (S)-2-Acetolactate + H+ + Thiamine diphosphate in the cytosol. Acetolactate synthase, encoded by CLOINNGCF_964245125_03330.
- ATP + Ammonia + UTP => ADP + CTP + H+ + Phosphate in the cytosol. CTP synthase (NH3), encoded by CLOINNGCF_964245125_09290.
- 2 5 Diamino 6 hydroxy 4 5 phosphoribosylamino pyrimidine + H2O => 5-Amino-6-(5'-phosphoribosylamino)uracil + Ammonia in the cytosol. Diaminohydroxyphosphoribosylaminopyrimidine deaminase, no gene assigned.
- D-Galactose <=> Alpha D galactose in the cytosol. Aldose 1 epimerase, no gene assigned.
- Alpha D galactose + ATP => ADP + Alpha-D-Galactose 1-phosphate + H+ in the cytosol. Galactokinase, encoded by CLOINNGCF_964245125_15720.
- ATP + L-Glutamate + Ammonia => ADP + L-Glutamine + Phosphate in the cytosol. Glutamine synthetase, encoded by CLOINNGCF_964245125_02635.
- H+ + Bicarbonate <=> Carbonic acid in the cytosol. Carboxylic acid dissociation, spontaneous (no gene).
- H2O + 4 Porphobilinogen => 4 H+ + Hydroxymethylbilane + 4 Ammonia in the cytosol. Hydroxymethylbilane synthase, no gene assigned.
- H+ + NADH + O2 => Hydrogen peroxide + NAD+ in the cytosol. NADH oxidase (EC 1.6.3.1, 1.6.3.3), encoded by CLOINNGCF_964245125_02225 or (CLOINNGCF_964245125_18720 and CLOINNGCF_964245125_18725).
- 2-Aminoethylphosphonate <=> in the extracellular space. EX_2ameph_e, no gene assigned.
- 2 Hydroxymethyl phenol <=> in the extracellular space. 2  Hydroxymethyl phenol exchange, no gene assigned.
- 2-Phosphoglycolate <=> in the extracellular space. 2 Phosphoglycolate exchange, no gene assigned.
- 4-Aminobutanoate <=> in the extracellular space. 4-Aminobutanoate exchange, no gene assigned.
- 4-Amino-5-hydroxymethyl-2-methylpyrimidine <=> in the extracellular space. 4-Amino-5-hydroxymethyl-2-methylpyrimidin e exchange, no gene assigned.
- 4-Hydroxy-benzyl alcohol <=> in the extracellular space. 4-Hydroxy-benzyl alcohol exchange, no gene assigned.
- 5'-deoxyribose <=> in the extracellular space. EX_5drib_e, no gene assigned.
- L-alanine-L-glutamate <=> in the extracellular space. L-alanine-L-glutamate exchange, no gene assigned.
- 3 Hydroxy 4Z decenic acid <=> in the extracellular space. R  3 Hydroxy 4Z decenic acid exchange, no gene assigned.
- 3 Hydroxydodecanoic acid <=> in the extracellular space. R  3 Hydroxydodecanoic acid exchange, no gene assigned.
- Acetoacetate <=> in the extracellular space. Acetoacetate exchange, no gene assigned.
- Acetaldehyde <=> in the extracellular space. Acetaldehyde exchange, no gene assigned.
- N-Acetyl-D-glucosamine <=> in the extracellular space. N-Acetyl-D-glucosamine exchange, no gene assigned.
- N-Acetyl-D-mannosamine <=> in the extracellular space. N-Acetyl-D-mannosamine exchange, no gene assigned.
- N-Acetylneuraminate <=> in the extracellular space. N-Acetylneuraminate exchange, no gene assigned.
- R Acetoin <=> in the extracellular space. EX actn R LPAREN e RPAREN, no gene assigned.
- Adenine <=> in the extracellular space. Adenine exchange, no gene assigned.
- Ala L asp L <=> in the extracellular space. Ala L asp L exchange, no gene assigned.
- Ala L glu L <=> in the extracellular space. Ala L glu L exchange, no gene assigned.
- Ala-L-Thr-L <=> in the extracellular space. EX_ala_L_thr__L_e, no gene assigned.
- D-Alanine <=> in the extracellular space. D-Alanine exchange, no gene assigned.
- L-Alanine <=> in the extracellular space. L-Alanine exchange, no gene assigned.
- Ala-Gln <=> in the extracellular space. Ala-gln exchange, no gene assigned.
- Ala-His <=> in the extracellular space. Ala-His exchange, no gene assigned.
- Ala-Leu <=> in the extracellular space. Ala-leu exchange, no gene assigned.
- D-Alanyl-D-alanine <=> in the extracellular space. D-Alanyl-D-alanine exchange, no gene assigned.
- L-alanylglycine <=> in the extracellular space. L-alanylglycine exchange, no gene assigned.
- N-Acetyl-D-glucosamine(anhydrous)N-Acetylmuramic acid <=> in the extracellular space. N-Acetyl-D-glucosamine(anhydrous)N-Acetylmuramic acid exchange, no gene assigned.
- L-Arabinose <=> in the extracellular space. L-Arabinose exchange, no gene assigned.
- Arbutin <=> in the extracellular space. Arbutin exchange, no gene assigned.
- L-Arginine <=> in the extracellular space. L-Arginine exchange, no gene assigned.
- L-Ascorbate <=> in the extracellular space. L-Ascorbate exchange, no gene assigned.
- L-Asparagine <=> in the extracellular space. L-Asparagine exchange, no gene assigned.
- Arsenite <=> in the extracellular space. Arsenite exchange, no gene assigned.
- Arsenate <=> in the extracellular space. Arsenate exchange, no gene assigned.
- D-Aspartate <=> in the extracellular space. D-Aspartate exchange, no gene assigned.
- L-Aspartate <=> in the extracellular space. L-Aspartate exchange, no gene assigned.
- Beta alanylL alanine <=> in the extracellular space. Beta alanyl L alanine exchange, no gene assigned.
- Beta alanyl beta alanine <=> in the extracellular space. Beta alanyl beta alanine exchange, no gene assigned.
- Beta alanylL glycine <=> in the extracellular space. Beta alanyl L glycine exchange, no gene assigned.
- Beta alanylL leucine <=> in the extracellular space. Beta alanyl L leucine exchange, no gene assigned.
- Beta Alaninamide <=> in the extracellular space. Beta Alaninamide exchange, no gene assigned.
- Biotin <=> in the extracellular space. Biotin exchange, no gene assigned.
- Benzoate <=> in the extracellular space. Benzoate exchange, no gene assigned.
- Calcium <=> in the extracellular space. Calcium exchange (EC 3.6.3.8), no gene assigned.
- L-Carnosine <=> in the extracellular space. Exchange reaction for carnosine, no gene assigned.
- Cellobiose <=> in the extracellular space. Cellobiose exchange, no gene assigned.
- Cys Gly <=> in the extracellular space. Cys-Gly exchange, no gene assigned.
- Choline <=> in the extracellular space. Choline exchange, no gene assigned.
- Choline sulfate <=> in the extracellular space. EX chols LPAREN e RPAREN, no gene assigned.
- Chorismate <=> in the extracellular space. Chorismate exchange, no gene assigned.
- Citrate <=> in the extracellular space. Citrate exchange, no gene assigned.
- Chloride <=> in the extracellular space. Chloride exchange, no gene assigned.
- Carboxymycobactin T (R=8 carbon, final carbon is carboxyl group) <=> in the extracellular space. Carboxymycobactin T  R8 carbon  final carbon is carboxyl group  exchange, no gene assigned.
- CO2 <=> in the extracellular space. CO2 exchange, no gene assigned.
- Carbon monoxide <=> in the extracellular space. EX co LPAREN e RPAREN, no gene assigned.
- CoA <=> in the extracellular space. EX coa LPAREN e RPAREN, no gene assigned.
- Co2+ <=> in the extracellular space. Co2+ exchange, no gene assigned.
- Coprogen <=> in the extracellular space. Coprogen exchange, no gene assigned.
- Coprogen unloaded (no Fe(III)) <=> in the extracellular space. Coprogen unloaded (no Fe(III)) exchange, no gene assigned.
- Copper <=> in the extracellular space. Cu2+ exchange, no gene assigned.
- L-Cysteine <=> in the extracellular space. L-Cysteine exchange, no gene assigned.
- Diacetylchitobiose <=> in the extracellular space. EX_dachi_e, no gene assigned.
- Deoxycytidine <=> in the extracellular space. Deoxycytidine exchange, no gene assigned.
- Deoxyribose <=> in the extracellular space. Deoxy D Ribose exchange, no gene assigned.
- Enterochelin <=> in the extracellular space. Enterochelin exchange, no gene assigned.
- Ethanesulfonate <=> in the extracellular space. Ethanesulfonate exchange, no gene assigned.
- FAD <=> in the extracellular space. Exchange of Flavin adenine dinucleotide oxidized, no gene assigned.
- Iron(III) chelated carboxymycobactin T (R=8 carbon, final carbon is carboxyl group) <=> in the extracellular space. Iron III  chelated carboxymycobactin T  R8 carbon  final carbon is carboxyl group  exchange, no gene assigned.
- Fe2+ <=> in the extracellular space. Fe2+ exchange, no gene assigned.
- Iron (Fe3+) <=> in the extracellular space. Fe3+ exchange, no gene assigned.
- Ferrypyoverdine P putida KT2440 specific <=> in the extracellular space. Ferrypyoverdine  P putida KT2440 specific  exchange, no gene assigned.
- FMN C17H19N4O9P <=> in the extracellular space. FMN exchange, no gene assigned.
- Folate <=> in the extracellular space. EX fol LPAREN e RPAREN, no gene assigned.
- D-Fructose <=> in the extracellular space. D-Fructose exchange, no gene assigned.
- L-fuculose <=> in the extracellular space. EX_fuc_e, no gene assigned.
- Beta D-Galactose <=> in the extracellular space. Beta D-Galactose exchange, no gene assigned.
- D-Galactose <=> in the extracellular space. D-Galactose exchange, no gene assigned.
- D Galactosamine C6H13NO5 <=> in the extracellular space. D Galactosamine exchange, no gene assigned.
- Galactitol <=> in the extracellular space. Galactitol exchange, no gene assigned.
- D-Glucosamine <=> in the extracellular space. D-Glucosamine exchange, no gene assigned.
- D-Glucose <=> in the extracellular space. D-Glucose exchange, no gene assigned.
- Alpha D-glucose <=> in the extracellular space. EX_glc__aD_e, no gene assigned.
- L-Glutamine <=> in the extracellular space. L-Glutamine exchange, no gene assigned.
- L-Glutamate <=> in the extracellular space. L-Glutamate exchange, no gene assigned.
- Gly asn L <=> in the extracellular space. Gly asn L exchange, no gene assigned.
- Gly asp L <=> in the extracellular space. Gly asp L exchange, no gene assigned.
- Gly-Cys <=> in the extracellular space. Gly-cys exchange, no gene assigned.
- Glycine <=> in the extracellular space. Glycine exchange, no gene assigned.
- Gly-Gln <=> in the extracellular space. EX_gly_gln_e, no gene assigned.
- Gly glu L <=> in the extracellular space. Gly glu L exchange, no gene assigned.
- Gly-Leu <=> in the extracellular space. EX_gly_leu_e, no gene assigned.
- Gly-Met <=> in the extracellular space. Gly-met exchange, no gene assigned.
- Gly-Phe <=> in the extracellular space. Gly-Phe exchange, no gene assigned.
- Gly pro L C7H12N2O3 <=> in the extracellular space. Gly pro L exchange, no gene assigned.
- Gly-Tyr <=> in the extracellular space. Gly-tyr exchange, no gene assigned.
- Glycine betaine <=> in the extracellular space. Glycine betaine exchange, no gene assigned.
- Glycerol 3-phosphate <=> in the extracellular space. Glycerol 3-phosphate exchange, no gene assigned.
- Glycolate <=> in the extracellular space. Glycolate exchange, no gene assigned.
- Glycine-glycine-glutamine tripeptide <=> in the extracellular space. EX_glyglygln_e, no gene assigned.
- Reduced glutathione <=> in the extracellular space. Reduced glutathione exchange, no gene assigned.
- Guanine <=> in the extracellular space. Guanine exchange, no gene assigned.
- Hydrogen <=> in the extracellular space. H2 exchange, no gene assigned.
- H2O <=> in the extracellular space. H2O exchange, no gene assigned.
- Hydrogen sulfide <=> in the extracellular space. Hydrogen sulfide exchange, no gene assigned.
- H+ <=> in the extracellular space. H+ exchange, no gene assigned.
- Hydroxylamine <=> in the extracellular space. EX_ham_e, no gene assigned.
- L-Histidine <=> in the extracellular space. L-Histidine exchange, no gene assigned.
- Hydroquinone <=> in the extracellular space. Hydroquinone exchange, no gene assigned.
- Hypoxanthine <=> in the extracellular space. Hypoxanthine exchange, no gene assigned.
- L-Isoleucine <=> in the extracellular space. L-Isoleucine exchange, no gene assigned.
- Myo-Inositol <=> in the extracellular space. Myo-Inositol exchange, no gene assigned.
- Iron bound extracellular staphyloferrin A <=> in the extracellular space. EX_istfrnA_e, no gene assigned.
- Iron bound extracellular staphyloferrin B <=> in the extracellular space. EX_istfrnB_e, no gene assigned.
- Potassium <=> in the extracellular space. K+ exchange, no gene assigned.
- L-Lactate <=> in the extracellular space. L-Lactate exchange, no gene assigned.
- Lactose <=> in the extracellular space. Lactose exchange, no gene assigned.
- L-Leucine <=> in the extracellular space. L-Leucine exchange, no gene assigned.
- L-Lysine <=> in the extracellular space. L-Lysine exchange, no gene assigned.
- Lysine-glutamine-glycine tripeptide <=> in the extracellular space. EX_lysglugly_e, no gene assigned.
- Alpha Methyl D glucoside <=> in the extracellular space. Alpha Methyl D glucoside exchange, no gene assigned.
- L-Malate <=> in the extracellular space. L-Malate exchange, no gene assigned.
- Maltose <=> in the extracellular space. Maltose exchange, no gene assigned.
- Maltoheptaose <=> in the extracellular space. EX malthp LPAREN e RPAREN, no gene assigned.
- Maltohexaose <=> in the extracellular space. Maltohexaose exchange, no gene assigned.
- Maltotriose <=> in the extracellular space. Maltotriose exchange, no gene assigned.
- D-Mannose <=> in the extracellular space. D-Mannose exchange, no gene assigned.
- 2(alpha-D-Mannosyl)-D-glycerate <=> in the extracellular space. 2(alpha-D-Mannosyl)-D-glycerate exchange, no gene assigned.
- Beta Methylglucoside <=> in the extracellular space. Beta Methylglucoside exchange, no gene assigned.
- Methanol <=> in the extracellular space. Methanol exchange, no gene assigned.
- Met L ala L C8H16N2O3S <=> in the extracellular space. Met L ala L exchange, no gene assigned.
- D-Methionine <=> in the extracellular space. D-Methionine exchange, no gene assigned.
- L-Methionine <=> in the extracellular space. L-Methionine exchange, no gene assigned.
- L Methionine S oxide <=> in the extracellular space. L Methionine S oxide exchange, no gene assigned.
- L-methionine-R-sulfoxide <=> in the extracellular space. L-methionine-R-sulfoxide exchange, no gene assigned.
- L-Methionine Sulfoxide <=> in the extracellular space. L-Methionine S-oxide exchange, no gene assigned.
- Magnesium <=> in the extracellular space. Mg exchange, no gene assigned.
- Manganese <=> in the extracellular space. Mn2+ exchange, no gene assigned.
- D-Mannitol <=> in the extracellular space. D-Mannitol exchange, no gene assigned.
- Methanesulfonate <=> in the extracellular space. Methanesulfonate exchange, no gene assigned.
- (2R,4S)-2-methyl-2,3,3,4-tetrahydroxytetrahydrofuran <=> in the extracellular space. (2R,4S)-2-methyl-2,3,3,4-tetrahydroxytetrahydrofuran exchange, no gene assigned.
- Ammonium <=> in the extracellular space. Ammonia exchange, no gene assigned.
- Nitrate <=> in the extracellular space. Nitrate exchange, no gene assigned.
- O2 <=> in the extracellular space. O2 exchange, no gene assigned.
- L-Phenylalanine <=> in the extracellular space. L-Phenylalanine exchange, no gene assigned.
- Protoheme <=> in the extracellular space. Protoheme exchange, no gene assigned.
- Phosphate <=> in the extracellular space. Phosphate exchange, no gene assigned.
- Propanoyl phosphate <=> in the extracellular space. Propanoyl phosphate exchange, no gene assigned.
- Phosphonate <=> in the extracellular space. EX_ppat_e, no gene assigned.
- L-Proline <=> in the extracellular space. L-Proline exchange, no gene assigned.
- L-Prolinylglycine <=> in the extracellular space. L-Prolinylglycine exchange, no gene assigned.
- Proline-histidine-glutamine tripeptide <=> in the extracellular space. EX_prohisglu_e, no gene assigned.
- Putrescine <=> in the extracellular space. Putrescine exchange, no gene assigned.
- Pyoverdine P putida specific <=> in the extracellular space. Pyoverdine  P putida specific  exchange, no gene assigned.
- Raffinose <=> in the extracellular space. Raffinose exchange, no gene assigned.
- D-Ribose <=> in the extracellular space. D-Ribose exchange, no gene assigned.
- Riboflavin C17H20N4O6 <=> in the extracellular space. Riboflavin exchange, no gene assigned.
- Sulfur <=> in the extracellular space. EX s LPAREN e RPAREN, no gene assigned.
- Salicin <=> in the extracellular space. Salicin exchange, no gene assigned.
- D-Sorbitol <=> in the extracellular space. D-Sorbitol exchange, no gene assigned.
- Selenate <=> in the extracellular space. Selenate exchange, no gene assigned.
- D-Serine <=> in the extracellular space. D-Serine exchange, no gene assigned.
- L-Serine <=> in the extracellular space. L-Serine exchange, no gene assigned.
- Serine-glutamine-glycine tripeptide <=> in the extracellular space. EX_serglugly_e, no gene assigned.
- Selenite <=> in the extracellular space. Selenite exchange, no gene assigned.
- Sulfate <=> in the extracellular space. Sulfate exchange, no gene assigned.
- Spermidine <=> in the extracellular space. Spermidine exchange, no gene assigned.
- Staphyloferrin A <=> in the extracellular space. EX_stfrnA_e, no gene assigned.
- Staphyloferrin B <=> in the extracellular space. EX_stfrnB_e, no gene assigned.
- Sucrose <=> in the extracellular space. Sucrose exchange, no gene assigned.
- Tagatose <=> in the extracellular space. EX_tgt_e, no gene assigned.
- Thiamin <=> in the extracellular space. Thiamin exchange, no gene assigned.
- L-Threonine <=> in the extracellular space. L-Threonine exchange, no gene assigned.
- Thymine <=> in the extracellular space. Thymine exchange, no gene assigned.
- Trimethylamine <=> in the extracellular space. EX_tmam_e, no gene assigned.
- Trehalose <=> in the extracellular space. Trehalose exchange, no gene assigned.
- L-Tryptophan <=> in the extracellular space. L-Tryptophan exchange, no gene assigned.
- L-Tyrosine <=> in the extracellular space. L-Tyrosine exchange, no gene assigned.
- Uracil <=> in the extracellular space. Uracil exchange, no gene assigned.
- Urea <=> in the extracellular space. Urea exchange, no gene assigned.
- L-Valine <=> in the extracellular space. L-Valine exchange, no gene assigned.
- Xanthine <=> in the extracellular space. Xanthine exchange, no gene assigned.
- D-Xylose <=> in the extracellular space. D-Xylose exchange, no gene assigned.
- Zinc <=> in the extracellular space. Zinc exchange, no gene assigned.